Organism: Bos taurus
Category: Metabolic

Reactions
1. NADH + Dihydroxyacetone phosphate + Hydrogen Ion => NAD + Glycerol 3-phosphate; catalysed by Glycerol-3-phosphate dehydrogenase [NAD(+)], cytoplasmic (GPD1)
2. Meadoyl-CoA + Glycerol 3-phosphate => Coenzyme A + LPA(20:3(5Z,8Z,11Z)/0:0); catalysed by Dihydroxyacetone phosphate acyltransferase (GNPAT)
3. Transport: LPA(20:3(5Z,8Z,11Z)/0:0) [Mitochondrial Outer Membrane] => LPA(20:3(5Z,8Z,11Z)/0:0) [Endoplasmic Reticulum Membrane]
4. Osbondoyl-CoA + LPA(20:3(5Z,8Z,11Z)/0:0) => Coenzyme A + PA(20:3(5Z,8Z,11Z)/22:5(4Z,7Z,10Z,13Z,16Z)); catalysed by 1-acyl-sn-glycerol-3-phosphate acyltransferase alpha (AGPAT1)
5. Water + PA(20:3(5Z,8Z,11Z)/22:5(4Z,7Z,10Z,13Z,16Z)) => DG(20:3(5Z,8Z,11Z)/22:5(4Z,7Z,10Z,13Z,16Z)/0:0) + Phosphate; catalysed by Lipin 1 (LPIN1)
6. Nervonoyl-CoA + DG(20:3(5Z,8Z,11Z)/22:5(4Z,7Z,10Z,13Z,16Z)/0:0) => Coenzyme A + TG(20:3(5Z,8Z,11Z)/22:5(4Z,7Z,10Z,13Z,16Z)/24:1(15Z)); catalysed by Diacylglycerol O-acyltransferase 1 (DGAT1)

Linked pathways
Glycolysis via Dihydroxyacetone phosphate

Proteins
Glycerol-3-phosphate dehydrogenase [NAD(+)], cytoplasmic (GPD1, Q5EA88); Dihydroxyacetone phosphate acyltransferase (GNPAT, A4IF87); Lipin 1 (LPIN1, E1BPE8); Diacylglycerol O-acyltransferase 1 (DGAT1, Q8MK44); 1-acyl-sn-glycerol-3-phosphate acyltransferase alpha (AGPAT1, Q95JH2)

Metabolites
Coenzyme A; DG(20:3(5Z,8Z,11Z)/22:5(4Z,7Z,10Z,13Z,16Z)/0:0); Dihydroxyacetone phosphate; Glycerol 3-phosphate; Hydrogen Ion; LPA(20:3(5Z,8Z,11Z)/0:0); Meadoyl-CoA; NAD; NADH; Nervonoyl-CoA; Osbondoyl-CoA; PA(20:3(5Z,8Z,11Z)/22:5(4Z,7Z,10Z,13Z,16Z)); Phosphate; TG(20:3(5Z,8Z,11Z)/22:5(4Z,7Z,10Z,13Z,16Z)/24:1(15Z)); Water

Summary
A triglyceride (TG, triacylglycerol, TAG, or triacylglyceride) is an ester derived from glycerol and three fatty acids. Triglycerides are the main constituents of body fat in humans and other animals, as well as vegetable fat. They are also present in the blood to enable the bidirectional transference of adipose fat and blood glucose from the liver, and are a major component of human skin oils (Wikipedia). De novo biosynthesis of triglycerides is also known as the phosphatidic acid pathway, and it is mainly associated with the liver and adipose tissue. All membrane-localized enzymes are coloured dark green in the image. First, dihydroxyacetone phosphate (or glycerone phosphate) from glycolysis is used by the cytosolic enzyme glycerol-3-phosphate dehydrogenase [NAD(+)] to synthesize sn-glycerol 3-phosphate. Second, the mitochondrial outer membrane enzyme glycerol-3-phosphate acyltransferase esterifies an acyl-group to the sn-1 position of sn-glycerol 3-phosphate to form 1-acyl-sn-glycerol 3-phosphate (lysophosphatidic acid or LPA). The next three steps are localized to the endoplasmic reticulum membrane. The enzyme 1-acyl-sn-glycerol-3-phosphate acyltransferase converts LPA into phosphatidic acid (1,2-diacyl-sn-glycerol 3-phosphate) by esterifying an acyl-group to the sn-2 position of the glycerol backbone. Next, magnesium-dependent phosphatidate phosphatase catalyzes the conversion of phosphatidic acid into diacylglycerol. Last, the enzyme diacylglycerol O-acyltransferase synthesizes triacylglycerol from diacylglycerol and a fatty acyl-CoA.

Pathway: De Novo Triacylglycerol Biosynthesis TG(20:3(5Z,8Z,11Z)/22:5(4Z,7Z,10Z,13Z,16Z)/24:1(15Z)) (SMP0076685, PW077701)